One subsystem of rbc (FBA) (matthiaskoenig/sbmlutils), a genome-scale metabolic model of Homo sapiens: 10 reactions and 12 genes.

1. Glucose 6-phosphate dehydrogenase, EC 1.1.1.363, 1.1.1.49
   D-Glucose 6-phosphate + NADP+ <=> 6-phospho-D-glucono-1,5-lactone + H+ + NADPH  (cytosol)
   Genes: G6pd_AT1

2. 6-phosphogluconolactonase, EC 3.1.1.31
   6-phospho-D-glucono-1,5-lactone + H2O => 6-Phospho-D-gluconate + H+  (cytosol)
   Genes: Pgls_AT1

3. Phosphogluconate dehydrogenase, EC 1.1.1.351, 1.1.1.44
   6-Phospho-D-gluconate + NADP+ => CO2 + NADPH + D-Ribulose 5-phosphate  (cytosol)
   Genes: Pgd_AT1

4. Ribulose 5-phosphate 3-epimerase, EC 5.1.3.1
   D-Ribulose 5-phosphate <=> D-Xylulose 5-phosphate  (cytosol)
   Genes: Rpe_AT2 or Rpe_AT1

5. Transketolase, EC 2.2.1.1
   Alpha-D-Ribose 5-phosphate + D-Xylulose 5-phosphate <=> Glyceraldehyde 3-phosphate + Sedoheptulose 7-phosphate  (cytosol)
   Genes: Tkt_AT1

6. Transaldolase, EC 2.2.1.2
   Glyceraldehyde 3-phosphate + Sedoheptulose 7-phosphate <=> D-Erythrose 4-phosphate + D-Fructose 6-phosphate  (cytosol)
   Genes: Taldo1_AT1

7. Transketolase, EC 2.2.1.1
   D-Erythrose 4-phosphate + D-Xylulose 5-phosphate <=> D-Fructose 6-phosphate + Glyceraldehyde 3-phosphate  (cytosol)
   Genes: Tkt_AT1

8. Ribose-5-phosphate isomerase, EC 5.3.1.6
   Alpha-D-Ribose 5-phosphate <=> D-Ribulose 5-phosphate  (cytosol)
   Genes: Rpia_AT1

9. Phosphopentomutase, EC 5.4.2, 5.4.2.2, 5.4.2.7
   Alpha-D-Ribose 1-phosphate <=> Alpha-D-Ribose 5-phosphate  (cytosol)
   Genes: Pgm1_AT1

10. Phosphoribosylpyrophosphate synthetase, EC 2.7.6.1
   ATP + Alpha-D-Ribose 5-phosphate <=> AMP + H+ + 5-Phospho-alpha-D-ribose 1-diphosphate  (cytosol)
   Genes: Prps1l1_AT2 or Prps1l1_AT1 or Prps1_AT1

Genes: G6pd_AT1, Pgd_AT1, Pgls_AT1, Pgm1_AT1, Prps1l1_AT2, Prps1l1_AT1, Prps1_AT1, Rpe_AT2, Rpe_AT1, Rpia_AT1, Taldo1_AT1, Tkt_AT1

Subsystem: Pentose Phosphate Pathway